pyrimidine deoxyribonucleotide phosphorylation in an organism or community that the file does not name
Subsystem of Fischerella-sp-NIES-3754 (paromita98/RECONSTRUCTION-OF-GENOME-SCALE-METABOLIC-MODEL), a genome-scale metabolic model of an organism or community that the file does not name. It holds 15 reactions and 2 genes.

1. ATP:2'-deoxy-5-hydroxymethylcytidine-5'-diphosphate phosphotransferase (rxn00107_c0), EC 2.7.4.6
   ATP + 2'-Deoxy-5-hydroxymethylcytidine-5'-diphosphate <-> ADP + 2'-Deoxy-5-hydroxymethylcytidine-5'-triphosphate  (cytosol)
   Genes: NZ_AP017305_1_3959331_3959777
   KEGG R00139; MetaNetX MNXR106405

2. ATP:UDP phosphotransferase (rxn00117_c0), EC 2.7.4.6
   ATP + UDP <-> ADP + UTP  (cytosol)
   Genes: NZ_AP017305_1_3959331_3959777
   KEGG R00156; MetaNetX MNXR101935

3. ATP:GDP phosphotransferase (rxn00237_c0), EC 2.7.4.6
   ATP + GDP <-> ADP + GTP  (cytosol)
   Genes: NZ_AP017305_1_3959331_3959777
   KEGG R00330; MetaNetX MNXR96119

4. ATP:nucleoside-diphosphate phosphotransferase (rxn00238_c0), EC 2.7.4.6
   ATP + NDP <-> ADP + NTP  (cytosol)
   Genes: NZ_AP017305_1_3959331_3959777
   KEGG R00331; MetaNetX MNXR106478

5. ATP:CDP phosphotransferase (rxn00409_c0), EC 2.7.4.6
   ATP + CDP <-> ADP + CTP  (cytosol)
   Genes: NZ_AP017305_1_3959331_3959777
   KEGG R00570; MetaNetX MNXR101936

6. ATP:IDP phosphotransferase (rxn00515_c0), EC 2.7.4.6
   ATP + IDP <-> ADP + ITP  (cytosol)
   Genes: NZ_AP017305_1_3959331_3959777
   KEGG R00722; MetaNetX MNXR101941

7. ATP:dADP phosphotransferase (rxn00839_c0), EC 2.7.4.6
   ATP + dADP <-> ADP + dATP  (cytosol)
   Genes: NZ_AP017305_1_3959331_3959777
   KEGG R01137; MetaNetX MNXR101940

8. ATP:dGDP phosphotransferase (rxn01353_c0), EC 2.7.4.6
   ATP + dGDP <-> ADP + dGTP  (cytosol)
   Genes: NZ_AP017305_1_3959331_3959777
   KEGG R01857; MetaNetX MNXR96118

9. ATP:dTMP phosphotransferase (rxn01513_c0), EC 2.7.4.12, 2.7.4.13, 2.7.4.9
   H+ + ATP + dTMP <-> ADP + dTDP  (cytosol)
   KEGG R02094; MetaNetX MNXR97804

10. ATP:dTDP phosphotransferase (rxn01512_c0), EC 2.7.4.6
   ATP + dTDP <-> ADP + TTP  (cytosol)
   Genes: NZ_AP017305_1_3959331_3959777
   KEGG R02093; MetaNetX MNXR101937

11. ATP:dUMP phosphotransferase (rxn01517_c0), EC 2.7.4.12, 2.7.4.13, 2.7.4.9
   H+ + ATP + dUMP <-> ADP + dUDP  (cytosol)
   KEGG R02098; MetaNetX MNXR105160

12. ATP:dUDP phosphotransferase (rxn01678_c0), EC 2.7.4.6
   ATP + dUDP <-> ADP + dUTP  (cytosol)
   Genes: NZ_AP017305_1_3959331_3959777
   KEGG R02331; MetaNetX MNXR101938

13. ATP:dCDP phosphotransferase (rxn01673_c0), EC 2.7.4.6
   ATP + dCDP <-> ADP + dCTP  (cytosol)
   Genes: NZ_AP017305_1_3959331_3959777
   KEGG R02326; MetaNetX MNXR101939

14. ATP:dIDP phosphotransferase (rxn02517_c0), EC 2.7.4.6
   ATP + dIDP <-> ADP + dITP  (cytosol)
   Genes: NZ_AP017305_1_3959331_3959777
   KEGG R03530; MetaNetX MNXR101934

15. ATP:deoxynucleoside-phosphate phosphotransferase (rxn06630_c0), EC 2.7.4.25, 2.7.4.14, 2.7.4.13
   ATP + Deoxynucleoside phosphate <-> ADP + Deoxynucleoside diphosphate  (cytosol)
   Genes: NZ_AP017305_1_4571761_4570160